iML1515_TFA (SchubertP/DeleteriousGenes): Methylglyoxal Metabolism
Organism: Escherichia coli str. K-12 substr. MG1655
9 reactions and 10 genes.
The model file names no subsystems; reactions are grouped by the subsystem or pathway that their identifiers have in BiGG, VMH, KEGG or MetaCyc, so a group may be only a fragment of its pathway.

1. Methylglyoxal synthase, EC 4.2.3.3
   Dihydroxyacetone phosphate => Methylglyoxal + Phosphate + flux forward coupling for R_MGSA  (cytosol)
   Genes: mgsA [b0963]
   Rhea 17937, 17938; KEGG R01016; MetaNetX MNXR101551

2. Lactoylglutathione lyase, EC 4.4.1.5
   Reduced glutathione + Methylglyoxal => (R)-S-Lactoylglutathione + flux forward coupling for R_LGTHL  (cytosol)
   Genes: gloA [b1651]
   Rhea 19069, 19070; KEGG R02530; MetaNetX MNXR100355

3. Hydroxyacylglutathione hydrolase, EC 3.1.2.6
   H2O + (R)-S-Lactoylglutathione => Reduced glutathione + H+ + D-Lactate + flux forward coupling for R_GLYOX  (cytosol)
   Genes: gloB [b0212]
   Rhea 25245, 25246; KEGG R01736; MetaNetX MNXR100353

4. Glyoxalase III, EC 4.2.1.130
   H2O + Methylglyoxal => H+ + D-Lactate + flux forward coupling for R_GLYOX3  (cytosol)
   Genes: hchA [b1967]
   Rhea 27754, 27755; KEGG R09796; MetaNetX MNXR100354

5. Aldose reductase (methylglyoxal), EC 1.1.1.-
   H+ + Methylglyoxal + NADPH => Acetol cytosol + NADP+ + flux forward coupling for R_ALR2  (cytosol)
   Genes: dkgA [b3012] or dkgB [b0207] or yeaE [b1781] or gpr [b3001]
   Rhea 27986, 27987; KEGG R02528; MetaNetX MNXR95788

6. L-Lactaldehyde:NADP+ 1-oxidoreductase, EC 1.1.1.283, 1.2.1.49
   H+ + Methylglyoxal + NADPH => L-Lactaldehyde + NADP+ + flux forward coupling for R_LALDO3  (cytosol)
   Rhea 21748, 21749; KEGG R02260; MetaNetX MNXR101010

7. D-Lactaldehyde:NAD+ 1-oxidoreductase, EC 1.1.1.78, 1.1.1.79
   H+ + Methylglyoxal + NADH => D-Lactaldehyde + NAD+ + flux forward coupling for R_LALDO2x  (cytosol)
   Genes: gldA [b3945]
   Rhea 24528, 24529; KEGG R02527; MetaNetX MNXR101008

8. Aldose reductase (methylglyoxal) (nadh)
   H+ + Methylglyoxal + NADH => Acetol cytosol + NAD+ + flux forward coupling for R_ALR2x  (cytosol)
   Genes: ydjG [b1771]

9. Aminoacetone:oxygen oxidoreductase(deaminating)(flavin-containing), EC 1.4.3.21, 1.4.3.4, 1.4.3.6
   Aminoacetone + H2O + O2 => Hydrogen peroxide + Methylglyoxal + Ammonium + flux forward coupling for R_AACTOOR  (cytosol)
   Rhea 28186, 28187; KEGG R02529; MetaNetX MNXR95149

Genes: mgsA, gloA, hchA, gloB, dkgA, dkgB, yeaE, gpr, gldA, ydjG